Cardiolipin Biosynthesis CL(14:0/18:3(9Z,12Z,15Z)/20:3(5Z,8Z,11Z)/20:4(8Z,11Z,14Z,17Z)) (SMP0083287, PW084305)

Organism: Caenorhabditis elegans
Category: Metabolite Pathway / Metabolic

Reactions and transport:
1. NADH + Dihydroxyacetone phosphate + Hydrogen Ion => NAD + Glycerol 3-phosphate; catalysed by Glycerol-3-phosphate dehydrogenase [NAD(+)], cytoplasmic (gpdh-2)
2. Tetradecanoyl-CoA + Glycerol 3-phosphate => Coenzyme A + LPA(14:0/0:0); catalysed by Probable glycerol-3-phosphate acyltransferase, mitochondrial (acl-6)
3. alpha-Linolenoyl-CoA + LPA(14:0/0:0) => Coenzyme A + PA(14:0/18:3(9Z,12Z,15Z)); catalysed by Putative 1-acyl-sn-glycerol-3-phosphate acyltransferase acl-1 (acl-1)
4. Transport: PA(14:0/18:3(9Z,12Z,15Z)) [Mitochondrial Outer Membrane] => PA(14:0/18:3(9Z,12Z,15Z)) [Mitochondrial Inner Membrane]
5. Cytidine triphosphate + PA(14:0/18:3(9Z,12Z,15Z)) => CDP-DG(14:0/18:3(9Z,12Z,15Z)) + Pyrophosphate; catalysed by Phosphatidate cytidylyltransferase (cdgs-1); EC 2.7.7.41
6. CDP-DG(14:0/18:3(9Z,12Z,15Z)) + Glycerol 3-phosphate => Cytidine monophosphate + PGP(14:0/18:3(9Z,12Z,15Z)); catalysed by CDP-diacylglycerol--glycerol-3-phosphate 3-phosphatidyltransferase (pgs-1); EC 2.7.8.5
7. Water + PGP(14:0/18:3(9Z,12Z,15Z)) => PG(14:0/18:3(9Z,12Z,15Z)) + Phosphate; catalysed by Uncharacterized protein (F13D11.3)
8. CDP-DG(20:3(5Z,8Z,11Z)/20:4(8Z,11Z,14Z,17Z)) + PG(14:0/18:3(9Z,12Z,15Z)) => Cytidine monophosphate + CL(14:0/18:3(9Z,12Z,15Z)/20:3(5Z,8Z,11Z)/20:4(8Z,11Z,14Z,17Z)); catalysed by Probable cardiolipin synthase (CMP-forming) (crls-1)

Linked pathways:
Glycolysis via Dihydroxyacetone phosphate

Proteins:
Probable glycerol-3-phosphate dehydrogenase 2 (gpdh-2, P34517); Probable cardiolipin synthase (CMP-forming) (crls-1, O01916); Uncharacterized protein (F13D11.3, Q19388); CDP-diacylglycerol--glycerol-3-phosphate 3-phosphatidyltransferase (pgs-1, Q9BL79); Phosphatidate cytidylyltransferase (cdgs-1, P53439); Putative 1-acyl-sn-glycerol-3-phosphate acyltransferase acl-1 (acl-1, Q93841); Probable glycerol-3-phosphate acyltransferase, mitochondrial (acl-6, Q22949)

Metabolites:
CDP-DG(14:0/18:3(9Z,12Z,15Z)); CDP-DG(20:3(5Z,8Z,11Z)/20:4(8Z,11Z,14Z,17Z)); CL(14:0/18:3(9Z,12Z,15Z)/20:3(5Z,8Z,11Z)/20:4(8Z,11Z,14Z,17Z)); Coenzyme A; Cytidine monophosphate; Cytidine triphosphate; Dihydroxyacetone phosphate; Glycerol 3-phosphate; Hydrogen Ion; LPA(14:0/0:0); NAD; NADH; PA(14:0/18:3(9Z,12Z,15Z)); PG(14:0/18:3(9Z,12Z,15Z)); PGP(14:0/18:3(9Z,12Z,15Z)); Phosphate; Pyrophosphate; Tetradecanoyl-CoA; Water; alpha-Linolenoyl-CoA

Summary:
Cardiolipin (CL) is an important component of the inner mitochondrial membrane where it constitutes about 20% of the total lipid composition. It is essential for the optimal function of numerous enzymes that are involved in mitochondrial energy metabolism (Wikipedia). Cardiolipin biosynthesis occurs mainly in the mitochondria, but there also exists an alternative synthesis route for CDP-diacylglycerol that takes place in the endoplasmic reticulum. This second route may supplement this pathway. All membrane-localized enzymes are coloured dark green in the image. First, dihydroxyacetone phosphate (or glycerone phosphate) from glycolysis is used by the cytosolic enzyme glycerol-3-phosphate dehydrogenase [NAD(+)] to synthesize sn-glycerol 3-phosphate. Second, the mitochondrial outer membrane enzyme glycerol-3-phosphate acyltransferase esterifies an acyl-group to the sn-1 position of sn-glycerol 3-phosphate to form 1-acyl-sn-glycerol 3-phosphate (lysophosphatidic acid or LPA). Third, the enzyme 1-acyl-sn-glycerol-3-phosphate acyltransferase converts LPA into phosphatidic acid (PA or 1,2-diacyl-sn-glycerol 3-phosphate) by esterifying an acyl-group to the sn-2 position of the glycerol backbone. PA is then transferred to the inner mitochondrial membrane to continue cardiolipin synthesis. Fourth, magnesium-dependent phosphatidate cytidylyltransferase catalyzes the conversion of PA into CDP-diacylglycerol. Fifth, CDP-diacylglycerol--glycerol-3-phosphate 3-phosphatidyltransferase synthesizes phosphatidylglycerophosphate (PGP). Sixth, phosphatidylglycerophosphatase and protein-tyrosine phosphatase dephosphorylates PGP to form phosphatidylglycerol (PG). Last, cardiolipin synthase catalyzes the synthesis of cardiolipin by transferring a phosphatidyl group from a second CDP-diacylglycerol to PG.

References:
PMID 22409430, PMID 28978773, PMID 26121959, PMID 7906398, PMID 9851916, PMID 24449268